Biosynthesis of siderophore group nonribosomal peptides in Bacillus thuringiensis serovar thuringiensis str. IS5056
Subsystem of Path2Models BMID000000142740, a genome-scale metabolic model of Bacillus thuringiensis serovar thuringiensis str. IS5056. It holds 3 reactions and 4 genes.
The model assigns no subsystems; reactions are grouped by the KEGG pathway of their KEGG reaction, so a group may be only a fragment of its pathway. Arrows are two-way because the pipeline did not curate directions.

1. chorismate hydroxymutase, EC 5.4.4.2, 5.4.99.6
   chorismate(2-) <=> isochorismate(2-)  (intracellular)
   Genes: H175_ch2302 or H175_ch4964
   KEGG R01717

2. Isochorismate pyruvate-hydrolase, EC 3.3.2.1
   H2O + isochorismate(2-) <=> 2,3-dihydroxy-2,3-dihydrobenzoate + pyruvate  (intracellular)
   Genes: H175_ch2304
   KEGG R03037

3. 2,3-dihydro-2,3-dihydroxybenzoate:NAD+ oxidoreductase, EC 1.3.1.28
   H(+) + NADH(2-) + 2,3-dihydroxybenzoate <=> 2,3-dihydroxy-2,3-dihydrobenzoate + NAD(+)  (intracellular)
   Genes: H175_ch2301
   KEGG R01505